One subsystem of EMBL GEMs Bacillus indicus DSM 16189, a genome-scale metabolic model of Bacillus indicus DSM 16189: 4 reactions and 4 genes.
The model file names no subsystems; reactions are grouped by the subsystem or pathway that their identifiers have in BiGG, VMH, KEGG or MetaCyc, so a group may be only a fragment of its pathway.

reaction | equation | compartment | EC | gene rule | PMID
Adenylate kinase (Inorganic triphosphate) | AMP + Inorganic triphosphate ⇌ ADP + Diphosphate | cytosol | 2.7.4.3 | WP_029282790.1 | -
CMP deaminase | CMP + H+ + H2O → Ammonium + UMP | cytosol | 3.5.4.12 | WP_029566739.1 | -
CTP synthase  NH3 | ATP + Ammonium + UTP → ADP + CTP + 2 H+ + Phosphate | cytosol | 6.3.4.2 | WP_029283296.1 | -
5-Methylcytosine aminohydrolase | H+ + H2O + 5-Methylcytosine ⇌ Ammonium + Thymine | cytosol | 3.5.4.1 | WP_029286419.1 | -

Subsystem: Nucleotide Metabolism